Pathway: Metabolic pathways - Leclercia sp. Colony189 (part 10 of 10)
KEGG pathway ler01100
Organism: Leclercia sp. Colony189 (Prokaryotes > Bacteria > Enterobacteria > Leclercia)
Genes are placed on KEGG's reference pathway by orthology. The organism may not use every step.

Further reactions
* Deoxycytidine <=> Deoxyuridine. Deoxycytidine + H2O <=> Deoxyuridine + Ammonia (R02485, EC 3.5.4.5). Catalysed by cytidine deaminase: cdd.
* Deoxyuridine <=> dUMP. ATP + Deoxyuridine <=> ADP + dUMP (R02099, EC 2.7.1.21). Catalysed by thymidine kinase: GNG29_12680.
* Deoxyuridine <=> dUMP. dUMP + H2O <=> Deoxyuridine + Orthophosphate (R02102, EC 3.1.3.5, 3.1.3.89). Catalysed by 5'-nucleotidase: GNG29_06400; 5'/3'-nucleotidase: surE; 5'-deoxynucleotidase: GNG29_15820; 5'-nucleotidase / UDP-sugar diphosphatase: ushA.
* Deoxyuridine <=> Uracil. Deoxyuridine + Orthophosphate <=> Uracil + 2-Deoxy-D-ribose 1-phosphate (R02484, EC 2.4.2.3, 2.4.2.4, 2.4.2.1). Catalysed by uridine phosphorylase: GNG29_21960; thymidine phosphorylase: deoA; purine-nucleoside phosphorylase: deoD.
* (R)-Lactaldehyde <=> Methylglyoxal. (R)-Lactaldehyde + NAD+ <=> Methylglyoxal + NADH + H+ (R02527, EC 1.1.1.79). Catalysed by glyoxylate/hydroxypyruvate reductase: ghrA.
* (R)-S-Lactoylglutathione <=> Methylglyoxal. (R)-S-Lactoylglutathione <=> Glutathione + Methylglyoxal (R02530, EC 4.4.1.5). Catalysed by lactoylglutathione lyase: GNG29_02870, gloA (GNG29_09920).
* Mannitol <=> D-Mannitol 1-phosphate. Protein N(pi)-phospho-L-histidine + Mannitol <=> Protein histidine + D-Mannitol 1-phosphate (R02704, EC 2.7.1.197). Catalysed by mannitol PTS system EIICBA or EIICB component: GNG29_00620.
* beta-D-Fructose 6-phosphate <=> alpha-D-Glucose 6-phosphate. alpha-D-Glucose 6-phosphate <=> beta-D-Fructose 6-phosphate (R02740, EC 5.3.1.9). Catalysed by glucose-6-phosphate isomerase: GNG29_01125; glucose-6-phosphate isomerase, archaeal: GNG29_03680.
* 2-Deoxy-D-ribose 1-phosphate <=> 2-Deoxy-D-ribose 5-phosphate (R02749, EC 5.4.2.7). Catalysed by phosphopentomutase: deoB.
* 2-Deoxy-D-ribose 5-phosphate <=> D-Glyceraldehyde 3-phosphate. 2-Deoxy-D-ribose 5-phosphate <=> D-Glyceraldehyde 3-phosphate + Acetaldehyde (R01066, EC 4.1.2.4). Catalysed by deoxyribose-phosphate aldolase: deoC (GNG29_03430).
* 2-Deoxy-D-ribose 5-phosphate <=> Deoxyribose. 2-Deoxy-D-ribose 5-phosphate + ADP <=> Deoxyribose + ATP (R02750, EC 2.7.1.15, 2.7.1.229). Catalysed by ribokinase: rbsK.
* 3-Oxoacyl-[acyl-carrier protein] <=> (3R)-3-Hydroxyacyl-[acyl-carrier protein]. (3R)-3-Hydroxyacyl-[acyl-carrier protein] + NADP+ <=> 3-Oxoacyl-[acyl-carrier protein] + NADPH + H+ (R02767, EC 1.1.1.100). Catalysed by 3-oxoacyl-[acyl-carrier protein] reductase: GNG29_06090, fabG, GNG29_13030, GNG29_16550.
* (3R)-3-Hydroxyacyl-[acyl-carrier protein] <=> trans-2,3-Dehydroacyl-[acyl-carrier protein]. (3R)-3-Hydroxyacyl-[acyl-carrier protein] <=> trans-2,3-Dehydroacyl-[acyl-carrier protein] + H2O (R10208, EC 4.2.1.59). Catalysed by 3-hydroxyacyl-[acyl-carrier protein] dehydratase / trans-2-decenoyl-[acyl-carrier protein] isomerase: fabA; 3-hydroxyacyl-[acyl-carrier-protein] dehydratase: fabZ.
* UDP-N-acetylmuramoyl-L-alanine <=> UDP-N-acetylmuramoyl-L-alanyl-D-glutamate. ATP + UDP-N-acetylmuramoyl-L-alanine + D-Glutamate <=> ADP + Orthophosphate + UDP-N-acetylmuramoyl-L-alanyl-D-glutamate (R02783, EC 6.3.2.9). Catalysed by UDP-N-acetylmuramoylalanine--D-glutamate ligase: murD (GNG29_03940).
* UDP-N-acetylmuramoyl-L-alanyl-gamma-D-glutamyl-L-lysine <=> UDPMurNAc(oyl-L-Ala-D-gamma-Glu-L-Lys-D-Ala-D-Ala). ATP + UDP-N-acetylmuramoyl-L-alanyl-gamma-D-glutamyl-L-lysine + D-Alanyl-D-alanine <=> ADP + Orthophosphate + UDPMurNAc(oyl-L-Ala-D-gamma-Glu-L-Lys-D-Ala-D-Ala) (R04573, EC 6.3.2.10). Catalysed by UDP-N-acetylmuramoyl-tripeptide--D-alanyl-D-alanine ligase: murF.
* UDPMurNAc(oyl-L-Ala-D-gamma-Glu-L-Lys-D-Ala-D-Ala) <=> MurAc(oyl-L-Ala-D-gamma-Glu-L-Lys-D-Ala-D-Ala)-diphospho-undecaprenol. UDPMurNAc(oyl-L-Ala-D-gamma-Glu-L-Lys-D-Ala-D-Ala) + di-trans,poly-cis-Undecaprenyl phosphate <=> UMP + MurAc(oyl-L-Ala-D-gamma-Glu-L-Lys-D-Ala-D-Ala)-diphospho-undecaprenol (R05629, EC 2.7.8.13). Catalysed by phospho-N-acetylmuramoyl-pentapeptide-transferase: mraY.
* MurAc(oyl-L-Ala-D-gamma-Glu-L-Lys-D-Ala-D-Ala)-diphospho-undecaprenol <=> Undecaprenyl-diphospho-N-acetylmuramoyl-(N-acetylglucosamine)-L-alanyl-gamma-D-glutamyl-L-lysyl-D-alanyl-D-alanine. MurAc(oyl-L-Ala-D-gamma-Glu-L-Lys-D-Ala-D-Ala)-diphospho-undecaprenol + UDP-N-acetyl-alpha-D-glucosamine <=> Undecaprenyl-diphospho-N-acetylmuramoyl-(N-acetylglucosamine)-L-alanyl-gamma-D-glutamyl-L-lysyl-D-alanyl-D-alanine + UDP (R05662, EC 2.4.1.227). Catalysed by UDP-N-acetylglucosamine--N-acetylmuramyl-(pentapeptide) pyrophosphoryl-undecaprenol N-acetylglucosamine transferase: murG.
* XTP <=> Xanthosine 5'-phosphate. XTP + H2O <=> Xanthosine 5'-phosphate + Diphosphate (R02720, EC 3.6.1.66). Catalysed by XTP/dITP diphosphohydrolase: GNG29_19080.
* Pantetheine <=> Pantetheine 4'-phosphate. ATP + Pantetheine <=> ADP + Pantetheine 4'-phosphate (R02971, EC 2.7.1.33). Catalysed by type I pantothenate kinase: coaA.
* 3-Mercaptolactate <=> Mercaptopyruvate. 3-Mercaptolactate + NAD+ <=> Mercaptopyruvate + NADH + H+ (R03104, EC 1.1.1.27). Catalysed by L-lactate dehydrogenase: GNG29_10710.
* UDP-N-acetylmuramoyl-L-alanine <=> UDP-N-acetylmuramate. ATP + UDP-N-acetylmuramate + L-Alanine <=> ADP + Orthophosphate + UDP-N-acetylmuramoyl-L-alanine (R03193, EC 6.3.2.8). Catalysed by UDP-N-acetylmuramate--alanine ligase: murC (GNG29_03955).
* O-Acetyl-L-homoserine <=> L-Cystathionine. O-Acetyl-L-homoserine + L-Cysteine <=> L-Cystathionine + Acetate (R03217, EC 2.5.1.48). Catalysed by cystathionine gamma-synthase: metB.
* 4-Trimethylammoniobutanal <=> 4-Trimethylammoniobutanoate. 4-Trimethylammoniobutanal + NAD+ + H2O <=> 4-Trimethylammoniobutanoate + NADH + H+ (R03283, EC 1.2.1.3). Catalysed by aldehyde dehydrogenase (NAD+): GNG29_02945.
* 3-Hydroxyphenylacetate <=> 3,4-Dihydroxyphenylacetate. 3-Hydroxyphenylacetate + Oxygen + NADH + H+ <=> 3,4-Dihydroxyphenylacetate + NAD+ + H2O (R03299, EC 1.14.14.9). Catalysed by 4-hydroxyphenylacetate 3-monooxygenase: hpaB; flavin reductase (NADH): GNG29_03165.
* Pseudouridine <=> Pseudouridine 5'-phosphate. ATP + Pseudouridine <=> ADP + Pseudouridine 5'-phosphate (R03315, EC 2.7.1.83). Catalysed by pseudouridine kinase: GNG29_15405.
* 2-Carboxy-2,5-dihydro-5-oxofuran-2-acetate <=> 2-Oxo-2,3-dihydrofuran-5-acetate. 2-Carboxy-2,5-dihydro-5-oxofuran-2-acetate <=> 2-Oxo-2,3-dihydrofuran-5-acetate + CO2 (R03470, EC 4.1.1.44). Catalysed by 4-carboxymuconolactone decarboxylase: GNG29_08210.
* 2',3'-Cyclic AMP <=> 3'-AMP. 2',3'-Cyclic AMP + H2O <=> 3'-AMP (R03537, EC 3.1.4.16). Catalysed by 2',3'-cyclic-nucleotide 2'-phosphodiesterase / 3'-nucleotidase: GNG29_02470.
* 3'-AMP <=> Adenosine. 3'-AMP + H2O <=> Adenosine + Orthophosphate (R01562, EC 3.1.3.6). Catalysed by 2',3'-cyclic-nucleotide 2'-phosphodiesterase / 3'-nucleotidase: GNG29_02470; 5'/3'-nucleotidase: surE.
* 2',3'-Cyclic UMP <=> 3'-UMP. 2',3'-Cyclic UMP + H2O <=> 3'-UMP (R03538, EC 3.1.4.16). Catalysed by 2',3'-cyclic-nucleotide 2'-phosphodiesterase / 3'-nucleotidase: GNG29_02470.
* 3'-UMP <=> Uridine. 3'-UMP + H2O <=> Uridine + Orthophosphate (R01877, EC 3.1.3.6). Catalysed by 2',3'-cyclic-nucleotide 2'-phosphodiesterase / 3'-nucleotidase: GNG29_02470; 5'/3'-nucleotidase: surE.
* Carbamate <=> Carbamoyl phosphate. ATP + Carbamate <=> ADP + Carbamoyl phosphate (R01395, EC 2.7.2.2, 6.3.5.5). Catalysed by carbamate kinase: GNG29_17885; carbamoyl-phosphate synthase large subunit: carB; carbamoyl-phosphate synthase small subunit: carA.
* L-Selenocysteine <=> L-Alanine + Hydrogen selenide. L-Selenocysteine + Reduced acceptor <=> Hydrogen selenide + L-Alanine + Acceptor (R03599, EC 4.4.1.16). Catalysed by cysteine desulfurase / selenocysteine lyase: sufS (GNG29_09695).
* Hydrogen selenide <=> Selenophosphoric acid. ATP + Hydrogen selenide + H2O <=> AMP + Selenophosphoric acid + Orthophosphate (R03595, EC 2.7.9.3). Catalysed by selenide, water dikinase: selD (GNG29_09340).
* Selenophosphoric acid <=> L-Selenocysteinyl-tRNA(Sec). L-Seryl-tRNA(Sec) + Selenophosphoric acid <=> L-Selenocysteinyl-tRNA(Sec) + Orthophosphate (R08219, EC 2.9.1.1). Catalysed by L-seryl-tRNA(Ser) seleniumtransferase: GNG29_00640, GNG29_02610.
* Linoleate <=> Phosphatidylcholine. Phosphatidylcholine + H2O <=> 1-Acyl-sn-glycero-3-phosphocholine + Linoleate (R07064, EC 3.1.1.4). Catalysed by phospholipase A1/A2: pldA.
* Glutaminyl-tRNA <=> L-Glutamine. ATP + L-Glutamine + tRNA(Gln) <=> AMP + Diphosphate + Glutaminyl-tRNA (R03652, EC 6.1.1.18). Catalysed by glutaminyl-tRNA synthetase: glnS (GNG29_06425).
* Aminoacetone <=> Methylglyoxal. Aminoacetone + H2O + Oxygen <=> Methylglyoxal + Ammonia + Hydrogen peroxide (R02529, EC 1.4.3.21). Catalysed by primary-amine oxidase: tynA.
* Phylloquinone <=> Phylloquinol. Phylloquinone + NADH + H+ <=> Phylloquinol + NAD+ (R03816, EC 1.6.5.2). Catalysed by NAD(P)H dehydrogenase (quinone): GNG29_11020; NAD(P)H dehydrogenase (quinone): wrbA; NAD(P)H dehydrogenase (quinone): GNG29_02460.
* 2',3'-Cyclic CMP <=> 3'-CMP. 2',3'-Cyclic CMP + H2O <=> 3'-CMP (R03929, EC 3.1.4.16). Catalysed by 2',3'-cyclic-nucleotide 2'-phosphodiesterase / 3'-nucleotidase: GNG29_02470.
* 3'-CMP <=> Cytidine. 3'-CMP + H2O <=> Cytidine + Orthophosphate (R02370, EC 3.1.3.6). Catalysed by 2',3'-cyclic-nucleotide 2'-phosphodiesterase / 3'-nucleotidase: GNG29_02470; 5'/3'-nucleotidase: surE.
* 3-Hydroxyisovaleryl-CoA <=> 3-Methylcrotonyl-CoA. 3-Hydroxyisovaleryl-CoA <=> 3-Methylcrotonyl-CoA + H2O (R04137, EC 4.2.1.17). Catalysed by enoyl-CoA hydratase: GNG29_12055; 3-hydroxyacyl-CoA dehydrogenase / enoyl-CoA hydratase / 3-hydroxybutyryl-CoA epimerase: fadJ; 3-hydroxyacyl-CoA dehydrogenase / enoyl-CoA hydratase / 3-hydroxybutyryl-CoA epimerase / enoyl-CoA isomerase: fadB.
* Globoside <=> alpha-D-Galactosyl-(1->4)-beta-D-galactosyl-(1->4)-beta-D-glucosyl-(1<->1)-ceramide. alpha-D-Galactosyl-(1->4)-beta-D-galactosyl-(1->4)-beta-D-glucosyl-(1<->1)-ceramide + N-Acetyl-D-galactosamine <=> Globoside + H2O (R04184, EC 3.2.1.52). Catalysed by hexosaminidase: GNG29_02670.
* alpha-D-Galactosyl-(1->4)-beta-D-galactosyl-(1->4)-beta-D-glucosyl-(1<->1)-ceramide <=> Lactosylceramide. alpha-D-Galactosyl-(1->4)-beta-D-galactosyl-(1->4)-beta-D-glucosyl-(1<->1)-ceramide + H2O <=> D-Galactose + Lactosylceramide (R03618, EC 3.2.1.22). Catalysed by alpha-galactosidase: GNG29_22635.
* (2S,3S)-3-Hydroxy-2-methylbutanoyl-CoA <=> 2-Methylacetoacetyl-CoA. (2S,3S)-3-Hydroxy-2-methylbutanoyl-CoA + NAD+ <=> 2-Methylacetoacetyl-CoA + NADH + H+ (R04203, EC 1.1.1.35). Catalysed by 3-hydroxyacyl-CoA dehydrogenase / enoyl-CoA hydratase / 3-hydroxybutyryl-CoA epimerase: fadJ; 3-hydroxyacyl-CoA dehydrogenase / enoyl-CoA hydratase / 3-hydroxybutyryl-CoA epimerase / enoyl-CoA isomerase: fadB.
* (2S,3S)-3-Hydroxy-2-methylbutanoyl-CoA <=> 2-Methylbut-2-enoyl-CoA. (2S,3S)-3-Hydroxy-2-methylbutanoyl-CoA <=> 2-Methylbut-2-enoyl-CoA + H2O (R04204, EC 4.2.1.17). Catalysed by enoyl-CoA hydratase: GNG29_12055; 3-hydroxyacyl-CoA dehydrogenase / enoyl-CoA hydratase / 3-hydroxybutyryl-CoA epimerase: fadJ; 3-hydroxyacyl-CoA dehydrogenase / enoyl-CoA hydratase / 3-hydroxybutyryl-CoA epimerase / enoyl-CoA isomerase: fadB.
* N-Acetyl-D-galactosaminyl-(N-acetylneuraminyl)-D-galactosyl-D-glucosylceramide <=> GM3. N-Acetyl-D-galactosaminyl-(N-acetylneuraminyl)-D-galactosyl-D-glucosylceramide + H2O <=> GM3 + N-Acetyl-D-galactosamine (R04586, EC 3.2.1.52). Catalysed by hexosaminidase: GNG29_02670.
* Phenylpropanoate <=> cis-3-(Carboxy-ethyl)-3,5-cyclo-hexadiene-1,2-diol. Phenylpropanoate + Oxygen + NADH + H+ <=> cis-3-(Carboxy-ethyl)-3,5-cyclo-hexadiene-1,2-diol + NAD+ (R06782, EC 1.14.12.19). Catalysed by 3-phenylpropionate/trans-cinnamate dioxygenase ferredoxin reductase component: GNG29_18940.
* 5-Hydroxyindoleacetaldehyde <=> 5-Hydroxyindoleacetate. 5-Hydroxyindoleacetaldehyde + NAD+ + H2O <=> 5-Hydroxyindoleacetate + H+ + NADH (R04903, EC 1.2.1.3). Catalysed by aldehyde dehydrogenase (NAD+): GNG29_02945.
* L-Selenocysteine <=> L-Selenocystathionine. O-Phosphorylhomoserine + L-Selenocysteine <=> L-Selenocystathionine + Orthophosphate (R04944, EC 2.5.1.48). Catalysed by cystathionine gamma-synthase: metB.
* L-Selenocystathionine <=> Selenohomocysteine. L-Selenocystathionine + H2O <=> Selenohomocysteine + Ammonia + Pyruvate (R04941, EC 4.4.1.13). Catalysed by cysteine-S-conjugate beta-lyase: metC; cysteine-S-conjugate beta-lyase: GNG29_10080.
* Selenohomocysteine <=> L-Selenomethionine. Selenohomocysteine + 5-Methyltetrahydropteroyltri-L-glutamate <=> L-Selenomethionine + Tetrahydropteroyltri-L-glutamate (R09365, EC 2.1.1.13, 2.1.1.14). Catalysed by 5-methyltetrahydrofolate--homocysteine methyltransferase: metH; 5-methyltetrahydropteroyltriglutamate--homocysteine methyltransferase: GNG29_11735, metE.
* L-Selenomethionine <=> Selenomethionyl-tRNA(Met). ATP + L-Selenomethionine + tRNA(Met) <=> AMP + Diphosphate + Selenomethionyl-tRNA(Met) (R04773, EC 6.1.1.10). Catalysed by methionyl-tRNA synthetase: metG (GNG29_15180).
* L-Selenocysteine <=> L-Selenocystathionine. O-Succinyl-L-homoserine + L-Selenocysteine <=> L-Selenocystathionine + Succinate (R04946, EC 2.5.1.48). Catalysed by cystathionine gamma-synthase: metB.
* GA2 <=> Lactosylceramide. GA2 + H2O <=> Lactosylceramide + N-Acetyl-D-galactosamine (R03492, EC 3.2.1.52). Catalysed by hexosaminidase: GNG29_02670.
* 2',3'-Cyclic GMP <=> Guanosine 3'-phosphate. 2',3'-Cyclic GMP + H2O <=> Guanosine 3'-phosphate (R05135, EC 3.1.4.16). Catalysed by 2',3'-cyclic-nucleotide 2'-phosphodiesterase / 3'-nucleotidase: GNG29_02470.
* Guanosine 3'-phosphate <=> Guanosine. Guanosine 3'-phosphate + H2O <=> Guanosine + Orthophosphate (R02148, EC 3.1.3.6). Catalysed by 2',3'-cyclic-nucleotide 2'-phosphodiesterase / 3'-nucleotidase: GNG29_02470; 5'/3'-nucleotidase: surE.
* trans-3-Chloroacrylic acid <=> trans-3-Chloroallyl aldehyde. trans-3-Chloroallyl aldehyde + H2O <=> trans-3-Chloroacrylic acid + 2 H+ (R05237, EC 1.2.1.3). Catalysed by aldehyde dehydrogenase (NAD+): GNG29_02945.
* trans-3-Chloroallyl aldehyde <=> trans-3-Chloro-2-propene-1-ol. trans-3-Chloro-2-propene-1-ol + NAD+ <=> trans-3-Chloroallyl aldehyde + NADH + H+ (R05233, EC 1.1.1.1). Catalysed by S-(hydroxymethyl)glutathione dehydrogenase / alcohol dehydrogenase: GNG29_11695, GNG29_19330; acetaldehyde dehydrogenase / alcohol dehydrogenase: adhE; alcohol dehydrogenase, propanol-preferring: adhP; alcohol dehydrogenase: fucO.
* cis-3-Chloroacrylic acid <=> cis-3-Chloroallyl aldehyde. cis-3-Chloroallyl aldehyde + H2O <=> cis-3-Chloroacrylic acid + 2 H+ (R05238, EC 1.2.1.3). Catalysed by aldehyde dehydrogenase (NAD+): GNG29_02945.
* cis-3-Chloroallyl aldehyde <=> cis-3-Chloro-2-propene-1-ol. cis-3-Chloro-2-propene-1-ol + NAD+ <=> cis-3-Chloroallyl aldehyde + NADH + H+ (R05234, EC 1.1.1.1). Catalysed by S-(hydroxymethyl)glutathione dehydrogenase / alcohol dehydrogenase: GNG29_11695, GNG29_19330; acetaldehyde dehydrogenase / alcohol dehydrogenase: adhE; alcohol dehydrogenase, propanol-preferring: adhP; alcohol dehydrogenase: fucO.
* Chloroacetic acid <=> Chloroacetaldehyde. Chloroacetaldehyde + NAD+ + H2O <=> Chloroacetic acid + NADH + H+ (R05286, EC 1.2.1.3). Catalysed by aldehyde dehydrogenase (NAD+): GNG29_02945.
* Chloroacetic acid <=> Glycolate. Chloroacetic acid + H2O <=> Glycolate + Hydrochloric acid (R05287, EC 3.8.1.3). Catalysed by haloacetate dehalogenase: GNG29_10105.
* cis-2-Chloro-4-carboxymethylenebut-2-en-1,4-olide <=> 2-Chloromaleylacetate. cis-2-Chloro-4-carboxymethylenebut-2-en-1,4-olide + H2O <=> 2-Chloromaleylacetate (R05511, EC 3.1.1.45). Catalysed by carboxymethylenebutenolidase: GNG29_19220, GNG29_21965.
* D-Galactarate <=> 5-Dehydro-4-deoxy-D-glucarate. D-Galactarate <=> 5-Dehydro-4-deoxy-D-glucarate + H2O (R05608, EC 4.2.1.42). Catalysed by galactarate dehydratase: garD (GNG29_20065).
* Reduced riboflavin <=> Riboflavin. Reduced riboflavin + NADP+ <=> Riboflavin + NADPH + H+ (R05707, EC 1.5.1.41). Catalysed by NAD(P)H-flavin reductase: GNG29_21905.
* D-Sorbitol <=> Sorbitol 6-phosphate. Protein N(pi)-phospho-L-histidine + D-Sorbitol <=> Protein histidine + Sorbitol 6-phosphate (R05820, EC 2.7.1.198). Catalysed by glucitol/sorbitol PTS system EIIA component: srlB (GNG29_18095); glucitol/sorbitol PTS system EIIB component: srlE (GNG29_18090); glucitol/sorbitol PTS system EIIC component: srlA (GNG29_18085).
* Sorbitol 6-phosphate <=> D-Fructose 6-phosphate. Sorbitol 6-phosphate + NAD+ <=> D-Fructose 6-phosphate + NADH + H+ (R07133, EC 1.1.1.140). Catalysed by sorbitol-6-phosphate 2-dehydrogenase: srlD (GNG29_18100).
* L-Allothreonine <=> Glycine. L-Allothreonine <=> Glycine + Acetaldehyde (R06171, EC 4.1.2.48). Catalysed by threonine aldolase: ltaE.
* (R,R)-Tartaric acid <=> 2-Hydroxy-3-oxosuccinate. (R,R)-Tartaric acid + NAD+ <=> 2-Hydroxy-3-oxosuccinate + NADH + H+ (R06180, EC 1.1.1.93). Catalysed by tartrate dehydrogenase/decarboxylase / D-malate dehydrogenase: GNG29_11220.
* 1-(1-Alkenyl)-sn-glycero-3-phosphoethanolamine <=> O-1-Alk-1-enyl-2-acyl-sn-glycero-3-phosphoethanolamine. O-1-Alk-1-enyl-2-acyl-sn-glycero-3-phosphoethanolamine + H2O <=> 1-(1-Alkenyl)-sn-glycero-3-phosphoethanolamine + Carboxylate (R07379, EC 3.1.1.4). Catalysed by phospholipase A1/A2: pldA.
* (R)-Lipoate <=> Lipoyl-AMP. ATP + (R)-Lipoate <=> Diphosphate + Lipoyl-AMP (R07770, EC 6.3.1.20). Catalysed by lipoate---protein ligase: lplA.
* 4-Fluorocatechol <=> 3-Fluoro-cis,cis-muconate. 4-Fluorocatechol + Oxygen <=> 3-Fluoro-cis,cis-muconate (R08115, EC 1.13.11.1). Catalysed by catechol 1,2-dioxygenase: catA.
* 3-Fluoro-cis,cis-muconate <=> 4-Fluoromuconolactone (R08116, EC 5.5.1.1). Catalysed by muconate cycloisomerase: GNG29_12995.
* 4-Fluoromuconolactone <=> 2-Maleylacetate. 4-Fluoromuconolactone + H2O <=> 2-Maleylacetate + Hydrofluoric acid (R08121, EC 3.1.1.45). Catalysed by carboxymethylenebutenolidase: GNG29_19220, GNG29_21965.
* FADH2 <=> FAD. FADH2 + NAD+ <=> FAD + NADH + H+ (R09748, EC 1.5.1.36). Catalysed by flavin reductase (NADH): GNG29_03165.
* Reduced riboflavin <=> Riboflavin. Reduced riboflavin + NAD+ <=> Riboflavin + NADH + H+ (R09750, EC 1.5.1.36, 1.5.1.41). Catalysed by flavin reductase (NADH): GNG29_03165; NAD(P)H-flavin reductase: GNG29_21905.
* Linamarin <=> Acetone cyanohydrin. Linamarin + H2O <=> Acetone cyanohydrin + beta-D-Glucose (R10040, EC 3.2.1.21). Catalysed by beta-glucosidase: bglX.
* Biotin sulfoxide <=> Biotin. Biotin sulfoxide + NADPH + H+ <=> Biotin + NADP+ + H2O (R10127, EC 1.-.-.-). Catalysed by biotin/methionine sulfoxide reductase: GNG29_00810.
* Propane-1,2-diol <=> Hydroxyacetone. Propane-1,2-diol + NAD+ <=> Hydroxyacetone + NADH + H+ (R10717, EC 1.1.1.6). Catalysed by glycerol dehydrogenase: GNG29_22405.
* L-Allothreonine <=> L-2-Amino-3-oxobutanoic acid. L-Allothreonine + NADP+ <=> L-2-Amino-3-oxobutanoic acid + NADPH + H+ (R10851, EC 1.1.1.381). Catalysed by 3-hydroxy acid dehydrogenase / malonic semialdehyde reductase: ydfG.
* (S)-2-Aminobutanoate <=> 2-Oxobutanoate. (S)-2-Aminobutanoate + 2-Oxoglutarate <=> 2-Oxobutanoate + L-Glutamate (R10991, EC 2.6.1.42). Catalysed by branched-chain amino acid aminotransferase: ilvE.
* (S)-2-Aminobutanoate <=> gamma-L-Glutamyl-L-2-aminobutyrate. ATP + L-Glutamate + (S)-2-Aminobutanoate <=> ADP + Orthophosphate + gamma-L-Glutamyl-L-2-aminobutyrate (R10993, EC 6.3.2.2). Catalysed by glutamate---cysteine ligase: gshA.
* gamma-L-Glutamyl-L-2-aminobutyrate <=> Ophthalmate. ATP + gamma-L-Glutamyl-L-2-aminobutyrate + Glycine <=> ADP + Orthophosphate + Ophthalmate (R10994, EC 6.3.2.3). Catalysed by glutathione synthase: gshB.
* (R)-Lipoate <=> Enzyme N6-(lipoyl)lysine. ATP + (R)-Lipoate + [Lipoyl-carrier protein]-L-lysine <=> Protein N6-(lipoyl)lysine + AMP + Diphosphate (R11143, EC 6.3.1.20). Catalysed by lipoate---protein ligase: lplA.
* H. pylori KDO2-lipid IVA <=> Stearoyl-KDO2-lipid IVA. Octadecanoyl-[acyl-carrier protein] + H. pylori KDO2-lipid IVA <=> Stearoyl-KDO2-lipid IVA + Acyl-carrier protein (R12193, EC 2.3.1.-). Catalysed by Kdo2-lipid IVA lauroyltransferase/acyltransferase: lpxL.
* Acyl-[acyl-carrier protein] <=> Acyl phosphate. Acyl-[acyl-carrier protein] + Orthophosphate <=> Acyl phosphate + Acyl-carrier protein (R12240, EC 2.3.1.274). Catalysed by phosphate acyltransferase: plsX (GNG29_08685).
* (R)-Lipoate <=> Lipoylprotein. ATP + (R)-Lipoate + Glycine cleavage system H <=> Lipoylprotein + AMP + Diphosphate (R12433, EC 6.3.1.20). Catalysed by lipoate---protein ligase: lplA.
* Dihydrolipoate <=> Dihydrolipoyl-AMP. ATP + Dihydrolipoate <=> Dihydrolipoyl-AMP + Diphosphate (R12434). Catalysed by lipoate---protein ligase: lplA.
* Daidzin <=> Daidzein. Daidzin + H2O <=> Daidzein + beta-D-Glucose (R13051, EC 3.2.1.21). Catalysed by beta-glucosidase: bglX.
* Acyl-[acyl-carrier protein] + Malonyl-[acyl-carrier protein] <=> 3-Oxoacyl-[acyl-carrier protein] + CO2 + Acyl-carrier protein (R02768, EC 2.3.1.179, 2.3.1.41). Catalysed by 3-oxoacyl-[acyl-carrier-protein] synthase I: fabB, GNG29_21670; 3-oxoacyl-[acyl-carrier-protein] synthase II: fabF, GNG29_21685.

Other genes on the map
* cydX (GNG29_06620): cytochrome bd-I oxidase subunit CydX [K00424; EC 7.1.1.7]
* atpB (GNG29_22975): F0F1 ATP synthase subunit A [K02108]
* atpF (GNG29_22985): F0F1 ATP synthase subunit B [K02109]
* atpE (GNG29_22980): F0F1 ATP synthase subunit C [K02110]
* atpA (GNG29_22995): F0F1 ATP synthase subunit alpha [K02111; EC 7.1.2.2, 7.2.2.1]
* atpD (GNG29_23005): F0F1 ATP synthase subunit beta [K02112; EC 7.1.2.2, 7.2.2.1]
* atpH (GNG29_22990): F0F1 ATP synthase subunit delta [K02113]
* atpC (GNG29_23010): F0F1 ATP synthase subunit epsilon [K02114]
* atpG (GNG29_23000): F0F1 ATP synthase subunit gamma [K02115]
* GNG29_05155: cytochrome o ubiquinol oxidase subunit IV [K02300]
* nagB (GNG29_06415): glucosamine-6-phosphate deaminase [K02564; EC 3.5.99.6]
* rfaC (GNG29_00515): lipopolysaccharide heptosyltransferase RfaC [K02841; EC 2.4.99.23]
* rfaF (GNG29_00520): ADP-heptose--LPS heptosyltransferase RfaF [K02843; EC 2.4.99.24]
* rfaQ (GNG29_00510): putative lipopolysaccharide heptosyltransferase III [K02849; EC 2.4.99.25]
* ftsI (GNG29_03920): peptidoglycan glycosyltransferase FtsI [K03587; EC 3.4.16.4]
* ftsI (GNG29_13290): peptidoglycan glycosyltransferase FtsI [K03587; EC 3.4.16.4]
* mtgA (GNG29_20385): monofunctional biosynthetic peptidoglycan transglycosylase [K03814; EC 2.4.99.28]
* GNG29_08780: FAD-dependent oxidoreductase [K03885; EC 1.6.5.9]
* mrcB (GNG29_04215): bifunctional glycosyl transferase/transpeptidase [K05365; EC 2.4.99.28, 3.4.16.4]
* mrcA (GNG29_21215): peptidoglycan glycosyltransferase/peptidoglycan DD-transpeptidase MrcA [K05366; EC 2.4.99.28, 3.4.16.4]
* pbpC (GNG29_16655): peptidoglycan glycosyltransferase PbpC [K05367; EC 2.4.99.28]
* GNG29_06255: peptidoglycan DD-transpeptidase MrdA [K05515; EC 3.4.16.4]
* dacA (GNG29_06240): D-alanyl-D-alanine carboxypeptidase DacA [K07258; EC 3.4.16.4]
* dacC (GNG29_07245): serine-type D-Ala-D-Ala carboxypeptidase [K07258; EC 3.4.16.4]
* dacD (GNG29_14750): serine-type D-Ala-D-Ala carboxypeptidase DacD [K07258; EC 3.4.16.4]
* dacB (GNG29_20250): serine-type D-Ala-D-Ala carboxypeptidase [K07259; EC 3.4.16.4, 3.4.21.-]
* GNG29_22770: alpha-glucosidase [K15922; EC 3.2.1.199]
* GNG29_20125: 2-(all-trans-polyprenyl)phenol 6-hydroxylase (prephenate) accessory factor UbiT [K24843]

Modules complete in this genome
* Valine/isoleucine biosynthesis, pyruvate => valine / 2-oxobutanoate => isoleucine (M00019)
* Serine biosynthesis, glycerate-3P => serine (M00020)
* Cysteine biosynthesis, serine => cysteine (M00021)
* Shikimate pathway, phosphoenolpyruvate + erythrose-4P => chorismate (M00022)
* Tryptophan biosynthesis, chorismate => tryptophan (M00023)
* Phenylalanine biosynthesis, chorismate => phenylpyruvate => phenylalanine (M00024)
* Tyrosine biosynthesis, chorismate => HPP => tyrosine (M00025)
* Tetrahydrofolate biosynthesis, GTP => THF (M00126)
* Fumarate reductase, prokaryotes (M00150)
* C10-C20 isoprenoid biosynthesis, bacteria (M00364)
* Histidine biosynthesis, PRPP => histidine (M00026)
* Ornithine biosynthesis, glutamate => ornithine (M00028)
* Thiamine biosynthesis, prokaryotes, AIR (+ DXP/tyrosine) => TMP/TPP (M00127)
* De novo purine biosynthesis, PRPP + glutamine => IMP (M00048)
* Adenine ribonucleotide biosynthesis, IMP => ADP,ATP (M00049)
* Guanine ribonucleotide biosynthesis, IMP => GDP,GTP (M00050)
* De novo pyrimidine biosynthesis, glutamine (+ PRPP) => UMP (M00051)
* Pyrimidine ribonucleotide biosynthesis, UMP => UDP/UTP,CDP/CTP (M00052)
* Deoxyribonucleotide biosynthesis, ADP/GDP/CDP/UDP => dATP/dGTP/dCTP/dUTP (M00053)
* Methionine salvage pathway (M00034)
* beta-Oxidation, acyl-CoA synthesis (M00086)
* Polyamine biosynthesis, arginine => agmatine => putrescine => spermidine (M00133)
* KDO2-lipid A biosynthesis, Raetz pathway, LpxL-LpxM type (M00060)
* Glucuronate degradation, glucuronate => pyruvate + glyceraldehyde-3P (M00061)
* CMP-KDO biosynthesis, ribulose-5P => CMP-KDO (M00063)
* ADP-LDmanHep biosynthesis, sedoheptulose-7P => ADP-LDmanHep (M00064)
* Cytochrome bd ubiquinol oxidase (M00153)
* Histidine degradation, histidine => N-formiminoglutamate => glutamate (M00045)
* NADH:quinone oxidoreductase, prokaryotes (M00144)
* Succinate dehydrogenase, prokaryotes (M00149)
* Citrate cycle, first carbon oxidation, oxaloacetate => 2-oxoglutarate (M00010)
* Citrate cycle, second carbon oxidation, 2-oxoglutarate => oxaloacetate (M00011)
* Glyoxylate cycle (M00012)
* Glycolysis, core module involving three-carbon compounds (M00002)
* Gluconeogenesis, oxaloacetate => fructose-6P (M00003)
* Pentose phosphate pathway (Pentose phosphate cycle) (M00004)
* PRPP biosynthesis, ribose-5P => PRPP (M00005)
* Pentose phosphate pathway, oxidative phase, glucose-6P => ribulose-5P (M00006)
* Glycolysis (Embden-Meyerhof pathway), glucose => pyruvate (M00001)
* NAD biosynthesis, aspartate => quinolinate => NAD (M00115)
* Menaquinone biosynthesis, chorismate (+ polyprenyl-PP) => menaquinol (M00116)
* Ubiquinone biosynthesis, prokaryotes, chorismate (+ polyprenyl-PP) => ubiquinol (M00117)
* Glutathione biosynthesis, glutamate => glutathione (M00118)
* Pantothenate biosynthesis, valine/L-aspartate => pantothenate (M00119)
* Pentose phosphate pathway, non-oxidative phase, fructose-6P => ribose-5P (M00007)
* Entner-Doudoroff pathway, glucose-6P => glyceraldehyde-3P + pyruvate (M00008)
* Citrate cycle (TCA cycle, Krebs cycle) (M00009)
* Proline biosynthesis, glutamate => proline (M00015)
* Lysine biosynthesis, succinyl-DAP pathway, aspartate => lysine (M00016)
* Methionine biosynthesis, aspartate => homoserine => methionine (M00017)
* Threonine biosynthesis, aspartate => homoserine => threonine (M00018)
* Coenzyme A biosynthesis, pantothenate => CoA (M00120)
* Heme biosynthesis, plants and bacteria, glutamate => heme (M00121)
* Biotin biosynthesis, pimeloyl-ACP/CoA => biotin (M00123)
* Pyridoxal phosphate biosynthesis, erythrose-4P => pyridoxal-P (M00124)
* C5 isoprenoid biosynthesis, non-mevalonate pathway (M00096)
* Lycopene biosynthesis, geranylgeranyl-PP => lycopene (M00097)
* Assimilatory sulfate reduction, sulfate => H2S (M00176)
* Homoprotocatechuate degradation, homoprotocatechuate => 2-oxohept-3-enedioate (M00533)
* UDP-Glc biosynthesis, Glc => UDP-Glc (M00549)
* Ascorbate degradation, ascorbate => D-xylulose-5P (M00550)
* Glycine cleavage system (M00621)
* Galactose degradation, Leloir pathway, galactose => alpha-D-glucose-1P (M00632)
* Assimilatory nitrate reduction, nitrate => ammonia (M00531)
* UDP-Gal biosynthesis, Gal => UDP-Gal (M00554)
* Dissimilatory nitrate reduction, nitrate => ammonia (M00530)
* Trehalose biosynthesis, D-glucose-1P => trehalose (M00565)
* Catechol ortho-cleavage, catechol => 3-oxoadipate (M00568)
* Isoleucine biosynthesis, threonine => 2-oxobutanoate => isoleucine (M00570)
* Pimeloyl-ACP biosynthesis, BioC-BioH pathway, malonyl-ACP => pimeloyl-ACP (M00572)
* Galacturonate degradation, bacteria, galacturonate => pyruvate + glyceraldehyde-3P (M00631)
* F-type ATPase, prokaryotes and chloroplasts (M00157)
* Phosphate acetyltransferase-acetate kinase pathway, acetyl-CoA => acetate (M00579)
* Leucine biosynthesis, 2-oxoisovalerate => 2-oxoisocaproate (M00432)
* Fatty acid biosynthesis, initiation (M00082)
* Fatty acid biosynthesis, elongation (M00083)
* CAM (Crassulacean acid metabolism), dark (M00168)
* Pyruvate oxidation, pyruvate => acetyl-CoA (M00307)
* beta-Oxidation (M00087)
* Phosphatidylethanolamine (PE) biosynthesis, PA => PS => PE (M00093)
* Arginine biosynthesis, ornithine => arginine (M00844)
* Siroheme biosynthesis, glutamyl-tRNA => siroheme (M00846)
* Glycogen degradation, glycogen => glucose-6P (M00855)
* dTDP-L-Rha biosynthesis, Glc-1P => dTDP-L-Rha (M00793)
* Glycogen biosynthesis, glucose-1P => glycogen/starch (M00854)
* Arginine succinyltransferase pathway, arginine => glutamate (M00879)
* Lipoic acid biosynthesis, plants and bacteria, octanoyl-ACP => dihydrolipoyl-E2/H (M00881)
* Molybdenum cofactor biosynthesis, GTP => molybdenum cofactor (M00880)
* Pyrimidine deoxyribonucleotide biosynthesis, UDP => dTTP (M00938)
* Proline degradation, proline => glutamate (M00970)
* Lysine degradation, bacteria, L-lysine => succinate (M00956)
* UDP-GlcNAc biosynthesis, prokaryotes, Fru-6P => UDP-GlcNAc (M00909)
* Adenine ribonucleotide degradation, AMP => Urate (M00958)
* Thiamine salvage pathway, HMP/HET => TMP (M00899)
* Ubiquinone biosynthesis, O2-independent, prokaryotes, chorismate (+ polyprenyl-PP) => ubiquinol (M00989)
* UDP-MurNAc biosynthesis, Fru-6P => UDP-MurNAc (M00995)
* GDP-L-Fuc biosynthesis, GDP-Man => GDP-L-Fuc (M01016)
* PreQ1 biosynthesis, GTP => 7-Aminomethyl-7-deazaguanine (M00988)
* UDP-GlcA/GalA biosynthesis, UDP-Glc => UDP-GlcA => UDP-GalA (M00999)
* Sulfoquinovose degradation, sulfoglycolytic Embden-Meyerhof pathway, beta-sulfoquinovose => (S)-DHPS (M01049)
* UDP-ManNAcA biosynthesis, UDP-GlcNAc => UDP-ManNAcA (M01014)
* UDP-Galf biosynthesis, UDP-Glc => UDP-Galf (M01004)
* dTDP-D-Fuc4NAc biosynthesis, Glc-1P => dTDP-D-Fuc4NAc (M01025)
* Zeaxanthin biosynthesis, lycopene => beta-carotene => zeaxanthin (M01045)
* GDP-Man biosynthesis, Fru-6P => GDP-Man (M01000)

Related pathways
* Glycolysis / Gluconeogenesis; Citrate cycle (TCA cycle); Pentose phosphate pathway; Pentose and glucuronate interconversions; Fructose and mannose metabolism; Galactose metabolism; Ascorbate and aldarate metabolism; Fatty acid biosynthesis; Fatty acid degradation; Ubiquinone and other terpenoid-quinone biosynthesis; Oxidative phosphorylation; Arginine biosynthesis; Purine metabolism; Pyrimidine metabolism; Alanine, aspartate and glutamate metabolism; Glycine, serine and threonine metabolism; Monobactam biosynthesis; Cysteine and methionine metabolism; Valine, leucine and isoleucine degradation; Valine, leucine and isoleucine biosynthesis; Lysine biosynthesis; Lysine degradation; Arginine and proline metabolism; Carbapenem biosynthesis; Histidine metabolism; Tyrosine metabolism; Phenylalanine metabolism; Chlorocyclohexane and chlorobenzene degradation; Benzoate degradation; Fluorobenzoate degradation; Tryptophan metabolism; Phenylalanine, tyrosine and tryptophan biosynthesis; Novobiocin biosynthesis; beta-Alanine metabolism; Taurine and hypotaurine metabolism; Phosphonate and phosphinate metabolism; Selenocompound metabolism; Cyanoamino acid metabolism; D-Amino acid metabolism; Glutathione metabolism; Starch and sucrose metabolism; Other glycan degradation; Amino sugar and nucleotide sugar metabolism; Streptomycin biosynthesis; Polyketide sugar unit biosynthesis; Acarbose and validamycin biosynthesis; Lipopolysaccharide biosynthesis; O-Antigen nucleotide sugar biosynthesis; O-Antigen repeat unit biosynthesis; Exopolysaccharide biosynthesis; Peptidoglycan biosynthesis; Teichoic acid biosynthesis; Glycerolipid metabolism; Inositol phosphate metabolism; Glycerophospholipid metabolism; Ether lipid metabolism; alpha-Linolenic acid metabolism; Sphingolipid metabolism; Pyruvate metabolism; Toluene degradation; Chloroalkane and chloroalkene degradation; Naphthalene degradation; Aminobenzoate degradation; Glyoxylate and dicarboxylate metabolism; Nitrotoluene degradation; Propanoate metabolism; Styrene degradation; Butanoate metabolism; C5-Branched dibasic acid metabolism; One carbon pool by folate; Methane metabolism; Thiamine metabolism; Riboflavin metabolism; Vitamin B6 metabolism; Nicotinate and nicotinamide metabolism; Pantothenate and CoA biosynthesis; Biotin metabolism; Lipoic acid metabolism; Folate biosynthesis; Atrazine degradation; Porphyrin metabolism; Terpenoid backbone biosynthesis; Carotenoid biosynthesis; Pinene, camphor and geraniol degradation; Nitrogen metabolism; Sulfur metabolism; Caprolactam degradation; Degradation of flavonoids; Biosynthesis of various plant secondary metabolites; Biosynthesis of unsaturated fatty acids; Biosynthesis of siderophore group nonribosomal peptides
